Microbial metabolism in diverse environments - Pseudomonas nanhaiensis (part 2 of 2)
KEGG pathway pnn01120
Organism: Pseudomonas nanhaiensis (Prokaryotes > Bacteria > other Gammaproteobacteria > Halopseudomonas)
Projected from a reference pathway through KEGG orthologs, so not all of it need apply to this organism.
Only part of this genome's gene assignments is listed here.

## Further reactions
- Acetaldehyde <=> Acetate. Acetaldehyde + NAD+ + H2O <=> Acetate + NADH + H+ (R00710, EC 1.2.1.3). Catalysed by aldehyde dehydrogenase (NAD+): KEM63_07855.
- Glycolate <=> Glyoxylate. Glycolate + NAD+ <=> Glyoxylate + NADH + H+ (R00717, EC 1.1.1.29). Catalysed by glycerate dehydrogenase: KEM63_14065.
- (S)-Malate <=> Glyoxylate. (S)-Malate + CoA <=> Acetyl-CoA + H2O + Glyoxylate (R00472, EC 2.3.3.9). Catalysed by malate synthase: KEM63_02260.
- Pyruvate <=> Phosphoenolpyruvate. ATP + Pyruvate <=> ADP + Phosphoenolpyruvate (R00200, EC 2.7.1.40). Catalysed by pyruvate kinase: pyk (KEM63_04915).
- Pyruvate <=> Acetyl-CoA. Pyruvate + CoA + NAD+ <=> Acetyl-CoA + CO2 + NADH + H+ (R00209, EC 1.2.1.104). Catalysed by pyruvate dehydrogenase E1 component: aceE (KEM63_03650); dihydrolipoyl dehydrogenase: lpdA (KEM63_06085); pyruvate dehydrogenase E2 component (dihydrolipoyllysine-residue acetyltransferase): aceF (KEM63_03645).
- Succinate semialdehyde <=> Succinate. Succinate semialdehyde + NAD+ + H2O <=> Succinate + NADH + H+ (R00713, EC 1.2.1.16). Catalysed by succinate-semialdehyde dehydrogenase / glutarate-semialdehyde dehydrogenase: gabD, KEM63_06620, KEM63_13305.
- Succinate semialdehyde <=> Succinate. Succinate semialdehyde + NADP+ + H2O <=> Succinate + NADPH + H+ (R00714, EC 1.2.1.16, 1.2.1.79). Catalysed by succinate-semialdehyde dehydrogenase / glutarate-semialdehyde dehydrogenase: gabD, KEM63_06620, KEM63_13305.
- (S)-3-Hydroxybutanoyl-CoA <=> Acetoacetyl-CoA. (S)-3-Hydroxybutanoyl-CoA + NADP+ <=> Acetoacetyl-CoA + NADPH + H+ (R01976, EC 1.1.1.157). Catalysed by 3-hydroxybutyryl-CoA dehydrogenase: KEM63_16205.
- L-Glutamate <=> L-Glutamine. 2 L-Glutamate + NADP+ <=> L-Glutamine + 2-Oxoglutarate + NADPH + H+ (R00114, EC 1.4.1.13). Catalysed by glutamate synthase (NADPH) large chain: gltB; glutamate synthase (NADPH) small chain: KEM63_01680.
- L-Glutamate <=> 2-Oxoglutarate. L-Glutamate + NAD+ + H2O <=> 2-Oxoglutarate + Ammonia + NADH + H+ (R00243, EC 1.4.1.2). Catalysed by glutamate dehydrogenase: KEM63_09520.
- 2-Oxoglutarate <=> Succinyl-CoA. 2-Oxoglutarate + CoA + NAD+ <=> Succinyl-CoA + CO2 + NADH + H+ (R08549, EC 1.2.1.105). Catalysed by 2-oxoglutarate dehydrogenase E1 component: KEM63_06075; dihydrolipoyl dehydrogenase: lpdA; 2-oxoglutarate dehydrogenase E2 component (dihydrolipoamide succinyltransferase): odhB (KEM63_06080).
- 4-Aminobutanoate <=> Succinate semialdehyde. 4-Aminobutanoate + 2-Oxoglutarate <=> Succinate semialdehyde + L-Glutamate (R01648, EC 2.6.1.19). Catalysed by 5-aminovalerate/4-aminobutyrate aminotransferase: gabT.
- L-Glutamate <=> L-Glutamyl-tRNA(Glu). tRNA(Glu) + L-Glutamate + ATP <=> L-Glutamyl-tRNA(Glu) + Diphosphate + AMP (R05578, EC 6.1.1.17). Catalysed by glutamyl-tRNA synthetase: KEM63_05990.
- L-Glutamyl-tRNA(Glu) <=> (S)-4-Amino-5-oxopentanoate. L-Glutamyl-tRNA(Glu) + NADPH + H+ <=> (S)-4-Amino-5-oxopentanoate + tRNA(Glu) + NADP+ (R04109, EC 1.2.1.70). Catalysed by glutamyl-tRNA reductase: KEM63_14140.
- (S)-4-Amino-5-oxopentanoate <=> 5-Aminolevulinate. 5-Aminolevulinate <=> (S)-4-Amino-5-oxopentanoate (R02272, EC 5.4.3.8). Catalysed by glutamate-1-semialdehyde 2,1-aminomutase: hemL (KEM63_04275).
- 5-Aminolevulinate <=> Porphobilinogen. 2 5-Aminolevulinate <=> Porphobilinogen + 2 H2O (R00036, EC 4.2.1.24). Catalysed by porphobilinogen synthase: hemB (KEM63_01005).
- Porphobilinogen <=> Hydroxymethylbilane. 4 Porphobilinogen + H2O <=> Hydroxymethylbilane + 4 Ammonia (R00084, EC 2.5.1.61). Catalysed by hydroxymethylbilane synthase: hemC (KEM63_00955).
- Hydroxymethylbilane <=> Uroporphyrinogen III. Hydroxymethylbilane <=> Uroporphyrinogen III + H2O (R03165, EC 4.2.1.75). Catalysed by uroporphyrinogen-III synthase: KEM63_00960, KEM63_03515.
- Uroporphyrinogen III <=> Precorrin 2. 2 S-Adenosyl-L-methionine + Uroporphyrinogen III <=> 2 S-Adenosyl-L-homocysteine + Precorrin 2 (R03194, EC 2.1.1.107). Catalysed by uroporphyrin-III C-methyltransferase / precorrin-2 dehydrogenase / sirohydrochlorin ferrochelatase: cobA (KEM63_08555); uroporphyrin-III C-methyltransferase: cobA (KEM63_06170); uroporphyrin-III C-methyltransferase: KEM63_00965.
- Precorrin 2 <=> Sirohydrochlorin. Precorrin 2 + NAD+ <=> Sirohydrochlorin + NADH + H+ (R03947, EC 1.3.1.76). Catalysed by uroporphyrin-III C-methyltransferase / precorrin-2 dehydrogenase / sirohydrochlorin ferrochelatase: cobA.
- Isocitrate <=> Glyoxylate. Isocitrate <=> Succinate + Glyoxylate (R00479, EC 4.1.3.1). Catalysed by isocitrate/methylisocitrate lyase: KEM63_07965.
- 3-Phospho-D-glycerate <=> 3-Phosphonooxypyruvate. 3-Phospho-D-glycerate + NAD+ <=> 3-Phosphonooxypyruvate + NADH + H+ (R01513, EC 1.1.1.95). Catalysed by D-3-phosphoglycerate dehydrogenase / 2-oxoglutarate reductase: serA (KEM63_02285).
- D-Fructose 6-phosphate <=> D-Fructose 1,6-bisphosphate. Diphosphate + D-Fructose 6-phosphate <=> Orthophosphate + D-Fructose 1,6-bisphosphate (R00764, EC 2.7.1.90). Catalysed by ATP-dependent phosphofructokinase / diphosphate-dependent phosphofructokinase: KEM63_04075.
- D-Ribose 5-phosphate <=> 5-Phospho-alpha-D-ribose 1-diphosphate. ATP + D-Ribose 5-phosphate <=> AMP + 5-Phospho-alpha-D-ribose 1-diphosphate (R01049, EC 2.7.6.1). Catalysed by ribose-phosphate pyrophosphokinase: KEM63_14165.
- Glutaconyl-1-CoA <=> Crotonoyl-CoA. Glutaconyl-1-CoA <=> Crotonoyl-CoA + CO2 (R03028, EC 1.3.8.6, 7.2.4.5). Catalysed by carboxybiotin decarboxylase: KEM63_11580.
- L-Serine <=> O-Acetyl-L-serine. L-Serine + Acetyl-CoA <=> O-Acetyl-L-serine + CoA (R00586, EC 2.3.1.30). Catalysed by serine O-acetyltransferase: cysE (KEM63_03000).
- Hydrogen sulfide + O-Acetyl-L-serine <=> Acetate + L-Cysteine. O-Acetyl-L-serine + Hydrogen sulfide <=> L-Cysteine + Acetate (R00897, EC 2.5.1.47). Catalysed by cysteine synthase: cysK (KEM63_07320).
- L-Serine <=> 5,10-Methylenetetrahydromethanopterin. L-Serine + 5,6,7,8-Tetrahydromethanopterin <=> 5,10-Methylenetetrahydromethanopterin + Glycine + H2O (R09099, EC 2.1.2.1). Catalysed by glycine hydroxymethyltransferase: KEM63_03580.
- 2-Phospho-D-glycerate <=> 3-Phospho-D-glycerate (R01518, EC 5.4.2.12). Catalysed by 2,3-bisphosphoglycerate-independent phosphoglycerate mutase: gpmI (KEM63_01070).
- alpha-D-Glucose 6-phosphate <=> beta-D-Fructose 6-phosphate (R02740, EC 5.3.1.9). Catalysed by glucose-6-phosphate isomerase: pgi.
- 4-Hydroxybenzoate <=> Phenol. 4-Hydroxybenzoate <=> Phenol + CO2 (R01238, EC 4.1.1.61). Catalysed by flavin prenyltransferase: KEM63_04085.
- Formate <=> CO2. Formate + NAD+ <=> H+ + CO2 + NADH (R00519, EC 1.17.1.9). Catalysed by formate dehydrogenase major subunit: fdhF (KEM63_09700).
- 4-Hydroxybenzoate <=> 4-Hydroxybenzoyl-CoA. 4-Hydroxybenzoyl-CoA + H2O <=> 4-Hydroxybenzoate + CoA (R01301, EC 3.1.2.23). Catalysed by 4-hydroxybenzoyl-CoA thioesterase: ybgC (KEM63_11975).
- S-(Hydroxymethyl)glutathione <=> S-Formylglutathione. S-(Hydroxymethyl)glutathione + NAD+ <=> S-Formylglutathione + NADH + H+ (R06983, EC 1.1.1.284). Catalysed by S-(hydroxymethyl)glutathione dehydrogenase / alcohol dehydrogenase: KEM63_04780.
- S-Formylglutathione <=> Formate. S-Formylglutathione + H2O <=> Formate + Glutathione (R00527, EC 3.1.2.12). Catalysed by S-formylglutathione hydrolase: fghA (KEM63_04785).
- L-Aspartate 4-semialdehyde <=> (2S,4S)-4-Hydroxy-2,3,4,5-tetrahydrodipicolinate. L-Aspartate 4-semialdehyde + Pyruvate <=> (2S,4S)-4-Hydroxy-2,3,4,5-tetrahydrodipicolinate + H2O (R10147, EC 4.3.3.7). Catalysed by 4-hydroxy-tetrahydrodipicolinate synthase: KEM63_11845.
- Ectoine <=> 5-Hydroxyectoine. Ectoine + 2-Oxoglutarate + Oxygen <=> 5-Hydroxyectoine + Succinate + CO2 (R08050, EC 1.14.11.55). Catalysed by ectoine hydroxylase: thpD (KEM63_04675).
- 3-Hydroxypimeloyl-CoA <=> 3-Oxopimeloyl-CoA. 3-Hydroxypimeloyl-CoA + NAD+ <=> 3-Oxopimeloyl-CoA + NADH + H+ (R05305, EC 1.1.1.35). Catalysed by 3-hydroxyacyl-CoA dehydrogenase / enoyl-CoA hydratase / 3-hydroxybutyryl-CoA epimerase / enoyl-CoA isomerase: fadB; 3-hydroxyacyl-CoA dehydrogenase: KEM63_16240.
- 3-Oxopimeloyl-CoA <=> Glutaryl-CoA. 3-Oxopimeloyl-CoA + CoA <=> Glutaryl-CoA + Acetyl-CoA (R05586, EC 2.3.1.16). Catalysed by acetyl-CoA acyltransferase: fadA.
- Xanthine <=> Urate. Xanthine + NAD+ + H2O <=> Urate + NADH + H+ (R02103, EC 1.17.1.4). Catalysed by xanthine dehydrogenase YagR molybdenum-binding subunit: KEM63_08270; xanthine dehydrogenase YagS FAD-binding subunit: KEM63_08275; xanthine dehydrogenase YagT iron-sulfur-binding subunit: KEM63_08280.
- Urea <=> HCO3- + Ammonia. Urea + 2 H2O <=> HCO3- + 2 Ammonia (R13420, EC 3.5.1.5). Catalysed by urease subunit alpha: ureC (KEM63_08750); urease subunit beta: KEM63_08755; urease subunit gamma: ureA (KEM63_08760).
- Ammonia <=> L-Glutamine. ATP + L-Glutamate + Ammonia <=> ADP + Orthophosphate + L-Glutamine (R00253, EC 6.3.1.2). Catalysed by glutamine synthetase: KEM63_00895, KEM63_00905, glnT (KEM63_14960), glnA (KEM63_15840), KEM63_16740.
- Acrylic acid <=> Acrylamide. Acrylic acid + Ammonia <=> Acrylamide + H2O (R05551, EC 3.5.1.4). Catalysed by amidase: KEM63_03520, KEM63_15585.
- 3'-Phosphoadenylyl sulfate <=> Adenylyl sulfate. 3'-Phosphoadenylyl sulfate + H2O <=> Adenylyl sulfate + Orthophosphate (R00508, EC 3.1.3.7). Catalysed by 3'(2'), 5'-bisphosphate nucleotidase: cysQ (KEM63_02620).
- O-Succinyl-L-homoserine + Hydrogen sulfide <=> L-Homocysteine + Succinate (R01288, EC 2.5.1.-). Catalysed by O-succinylhomoserine sulfhydrylase: KEM63_07160.
- Thiosulfate <=> Sulfite. Thiosulfate + Cyanide ion <=> Sulfite + Thiocyanate (R01931, EC 2.8.1.1). Catalysed by thiosulfate/3-mercaptopyruvate sulfurtransferase: KEM63_03850; thiosulfate sulfurtransferase: glpE (KEM63_01910).
- D-Glucose 1-phosphate <=> UDP-glucose. UTP + D-Glucose 1-phosphate <=> Diphosphate + UDP-glucose (R00289, EC 2.7.7.9). Catalysed by UTP--glucose-1-phosphate uridylyltransferase: galU (KEM63_05770).
- UDP-glucose <=> UDP-glucuronate. UDP-glucose + H2O + 2 NAD+ <=> UDP-glucuronate + 2 NADH + 2 H+ (R00286, EC 1.1.1.22). Catalysed by UDPglucose 6-dehydrogenase: KEM63_05605, KEM63_05775, KEM63_14825.
- O-Phospho-L-serine <=> L-Serine. O-Phospho-L-serine + H2O <=> L-Serine + Orthophosphate (R00582, EC 3.1.3.3). Catalysed by phosphoserine phosphatase: serB (KEM63_03815); phosphoserine / homoserine phosphotransferase: thrH (KEM63_09405).
- Ethanol <=> Acetaldehyde. Ethanol + NAD+ <=> Acetaldehyde + NADH + H+ (R00754, EC 1.1.1.1). Catalysed by S-(hydroxymethyl)glutathione dehydrogenase / alcohol dehydrogenase: KEM63_04780.
- D-Fructose 1-phosphate <=> Glycerone phosphate. D-Fructose 1-phosphate <=> Glycerone phosphate + D-Glyceraldehyde (R02568, EC 4.1.2.13). Catalysed by fructose-bisphosphate aldolase, class II: fba.
- beta-D-Glucose <=> beta-D-Glucose 6-phosphate. Polyphosphate + beta-D-Glucose <=> Polyphosphate + beta-D-Glucose 6-phosphate (R02187, EC 2.7.1.63). Catalysed by polyphosphate glucokinase: KEM63_11235.
- alpha-D-Glucose <=> alpha-D-Glucose 6-phosphate. Polyphosphate + alpha-D-Glucose <=> Polyphosphate + alpha-D-Glucose 6-phosphate (R02189, EC 2.7.1.63). Catalysed by polyphosphate glucokinase: KEM63_11235.
- D-Glucose 1-phosphate <=> alpha-D-Glucose 6-phosphate (R00959, EC 5.4.2.2). Catalysed by phosphomannomutase / phosphoglucomutase: KEM63_16340.
- Pyridoxamine <=> Pyridoxal. Pyridoxamine + H2O + Oxygen <=> Pyridoxal + Ammonia + Hydrogen peroxide (R01710, EC 1.4.3.5). Catalysed by pyridoxamine 5'-phosphate oxidase: pdxH (KEM63_12640).
- Pyridoxine <=> Pyridoxal. Pyridoxine + Oxygen <=> Pyridoxal + Hydrogen peroxide (R01711, EC 1.4.3.5). Catalysed by pyridoxamine 5'-phosphate oxidase: pdxH.
- L-Homoserine <=> O-Phospho-L-homoserine. ATP + L-Homoserine <=> ADP + O-Phospho-L-homoserine (R01771, EC 2.7.1.39). Catalysed by phosphoserine / homoserine phosphotransferase: thrH; homoserine kinase type II: KEM63_00360.
- O-Phospho-L-homoserine <=> L-Threonine. O-Phospho-L-homoserine + H2O <=> L-Threonine + Orthophosphate (R01466, EC 4.2.3.1). Catalysed by threonine synthase: KEM63_13365.
- L-Homoserine <=> L-Aspartate 4-semialdehyde. L-Homoserine + NAD+ <=> L-Aspartate 4-semialdehyde + NADH + H+ (R01773, EC 1.1.1.3). Catalysed by homoserine dehydrogenase: KEM63_13370.
- L-Homoserine <=> L-Aspartate 4-semialdehyde. L-Homoserine + NADP+ <=> L-Aspartate 4-semialdehyde + NADPH + H+ (R01775, EC 1.1.1.3). Catalysed by homoserine dehydrogenase: KEM63_13370.
- L-Homoserine <=> O-Succinyl-L-homoserine. Succinyl-CoA + L-Homoserine <=> CoA + O-Succinyl-L-homoserine (R01777, EC 2.3.1.46). Catalysed by homoserine O-acetyltransferase/O-succinyltransferase: KEM63_14965, KEM63_16030.
- (4R,7R)-4-Isopropenyl-7-methyl-2-oxo-oxepanone <=> (3R)-6-Hydroxy-3-isopropenyl-heptanoate. (4R,7R)-4-Isopropenyl-7-methyl-2-oxo-oxepanone + H2O <=> (3R)-6-Hydroxy-3-isopropenyl-heptanoate (R06390, EC 3.1.1.83). Catalysed by epsilon-lactone hydrolase: KEM63_10495.
- epsilon-Caprolactone <=> 6-Hydroxyhexanoic acid. epsilon-Caprolactone + H2O <=> 6-Hydroxyhexanoic acid (R03751, EC 3.1.1.83). Catalysed by epsilon-lactone hydrolase: KEM63_10495.
- N-Succinyl-LL-2,6-diaminoheptanedioate <=> LL-2,6-Diaminoheptanedioate. N-Succinyl-LL-2,6-diaminoheptanedioate + H2O <=> Succinate + LL-2,6-Diaminoheptanedioate (R02734, EC 3.5.1.18). Catalysed by succinyl-diaminopimelate desuccinylase: dapE (KEM63_12895).
- LL-2,6-Diaminoheptanedioate <=> meso-2,6-Diaminoheptanedioate (R02735, EC 5.1.1.7). Catalysed by diaminopimelate epimerase: dapF (KEM63_00645).
- meso-2,6-Diaminoheptanedioate <=> L-Lysine. meso-2,6-Diaminoheptanedioate <=> L-Lysine + CO2 (R00451, EC 4.1.1.20). Catalysed by diaminopimelate decarboxylase: lysA (KEM63_00650), KEM63_07185.
- 3-Hydroxy-3-(4-methylpent-3-en-1-yl)glutaryl-CoA <=> 7-Methyl-3-oxo-6-octenoyl-CoA. 3-Hydroxy-3-(4-methylpent-3-en-1-yl)glutaryl-CoA <=> 7-Methyl-3-oxo-6-octenoyl-CoA + Acetate (R08090, EC 4.1.3.4). Catalysed by hydroxymethylglutaryl-CoA lyase: KEM63_00145.
- 7-Methyl-3-oxo-6-octenoyl-CoA <=> 5-Methylhex-4-enoyl-CoA + Acetyl-CoA. 7-Methyl-3-oxo-6-octenoyl-CoA + CoA <=> 5-Methylhex-4-enoyl-CoA + Acetyl-CoA (R08091, EC 2.3.1.16). Catalysed by acetyl-CoA acyltransferase: fadA.
- (2E)-5-Methylhexa-2,4-dienoyl-CoA <=> 3-Hydroxy-5-methylhex-4-enoyl-CoA. (2E)-5-Methylhexa-2,4-dienoyl-CoA + H2O <=> 3-Hydroxy-5-methylhex-4-enoyl-CoA (R08093, EC 4.2.1.17). Catalysed by 3-hydroxyacyl-CoA dehydrogenase / enoyl-CoA hydratase / 3-hydroxybutyryl-CoA epimerase / enoyl-CoA isomerase: fadB.
- 3-Hydroxy-5-methylhex-4-enoyl-CoA <=> 5-Methyl-3-oxo-4-hexenoyl-CoA. 3-Hydroxy-5-methylhex-4-enoyl-CoA + NAD+ <=> 5-Methyl-3-oxo-4-hexenoyl-CoA + NADH + H+ (R08094, EC 1.1.1.35). Catalysed by 3-hydroxyacyl-CoA dehydrogenase / enoyl-CoA hydratase / 3-hydroxybutyryl-CoA epimerase / enoyl-CoA isomerase: fadB.
- 5-Methyl-3-oxo-4-hexenoyl-CoA <=> 3-Methylcrotonyl-CoA. 5-Methyl-3-oxo-4-hexenoyl-CoA + CoA <=> 3-Methylcrotonyl-CoA + Acetyl-CoA (R08095, EC 2.3.1.16). Catalysed by acetyl-CoA acyltransferase: fadA.
- O-Phospho-L-serine <=> 3-Phosphonooxypyruvate. O-Phospho-L-serine + 2-Oxoglutarate <=> 3-Phosphonooxypyruvate + L-Glutamate (R04173, EC 2.6.1.52). Catalysed by phosphoserine aminotransferase: serC (KEM63_10950).
- 2,3,4,5-Tetrahydrodipicolinate <=> (2S,4S)-4-Hydroxy-2,3,4,5-tetrahydrodipicolinate. 2,3,4,5-Tetrahydrodipicolinate + NAD+ + H2O <=> (2S,4S)-4-Hydroxy-2,3,4,5-tetrahydrodipicolinate + NADH + H+ (R04198, EC 1.17.1.8). Catalysed by 4-hydroxy-tetrahydrodipicolinate reductase: dapB (KEM63_14560).
- 2,3,4,5-Tetrahydrodipicolinate <=> (2S,4S)-4-Hydroxy-2,3,4,5-tetrahydrodipicolinate. 2,3,4,5-Tetrahydrodipicolinate + NADP+ + H2O <=> (2S,4S)-4-Hydroxy-2,3,4,5-tetrahydrodipicolinate + NADPH + H+ (R04199, EC 1.17.1.8). Catalysed by 4-hydroxy-tetrahydrodipicolinate reductase: dapB.
- 2,3,4,5-Tetrahydrodipicolinate <=> N-Succinyl-2-L-amino-6-oxoheptanedioate. Succinyl-CoA + 2,3,4,5-Tetrahydrodipicolinate + H2O <=> CoA + N-Succinyl-2-L-amino-6-oxoheptanedioate (R04365, EC 2.3.1.117). Catalysed by 2,3,4,5-tetrahydropyridine-2,6-dicarboxylate N-succinyltransferase: dapD (KEM63_12880).
- N-Succinyl-LL-2,6-diaminoheptanedioate <=> N-Succinyl-2-L-amino-6-oxoheptanedioate. N-Succinyl-LL-2,6-diaminoheptanedioate + 2-Oxoglutarate <=> N-Succinyl-2-L-amino-6-oxoheptanedioate + L-Glutamate (R04475, EC 2.6.1.17). Catalysed by N-succinyldiaminopimelate aminotransferase: dapC (KEM63_12870).
- Chloroacetaldehyde <=> Chloroacetic acid. Chloroacetaldehyde + NAD+ + H2O <=> Chloroacetic acid + NADH + H+ (R05286, EC 1.2.1.3). Catalysed by aldehyde dehydrogenase (NAD+): KEM63_07855.
- Chloroacetic acid <=> Glycolate. Chloroacetic acid + H2O <=> Glycolate + Hydrochloric acid (R05287, EC 3.8.1.2). Catalysed by 2-haloacid dehalogenase: KEM63_01380.
- trans-3-Chloro-2-propene-1-ol <=> trans-3-Chloroallyl aldehyde. trans-3-Chloro-2-propene-1-ol + NAD+ <=> trans-3-Chloroallyl aldehyde + NADH + H+ (R05233, EC 1.1.1.1). Catalysed by S-(hydroxymethyl)glutathione dehydrogenase / alcohol dehydrogenase: KEM63_04780.
- trans-3-Chloroallyl aldehyde <=> trans-3-Chloroacrylic acid. trans-3-Chloroallyl aldehyde + H2O <=> trans-3-Chloroacrylic acid + 2 H+ (R05237, EC 1.2.1.3). Catalysed by aldehyde dehydrogenase (NAD+): KEM63_07855.
- cis-3-Chloro-2-propene-1-ol <=> cis-3-Chloroallyl aldehyde. cis-3-Chloro-2-propene-1-ol + NAD+ <=> cis-3-Chloroallyl aldehyde + NADH + H+ (R05234, EC 1.1.1.1). Catalysed by S-(hydroxymethyl)glutathione dehydrogenase / alcohol dehydrogenase: KEM63_04780.
- cis-3-Chloroallyl aldehyde <=> cis-3-Chloroacrylic acid. cis-3-Chloroallyl aldehyde + H2O <=> cis-3-Chloroacrylic acid + 2 H+ (R05238, EC 1.2.1.3). Catalysed by aldehyde dehydrogenase (NAD+): KEM63_07855.
- Benzoylacetyl-CoA <=> Benzoyl-CoA. Benzoylacetyl-CoA + CoA <=> Benzoyl-CoA + Acetyl-CoA (R05506, EC 2.3.1.16). Catalysed by acetyl-CoA acyltransferase: fadA.
- Urea-1-carboxylate <=> CO2. Urea-1-carboxylate + H2O <=> 2 CO2 + 2 Ammonia (R00005, EC 3.5.1.54). Catalysed by allophanate hydrolase: atzF (KEM63_02785).
- (4S,7R)-4-Isopropenyl-7-methyl-2-oxo-oxepanone <=> (3S)-6-Hydroxy-3-isopropenyl-heptanoate. (4S,7R)-4-Isopropenyl-7-methyl-2-oxo-oxepanone + H2O <=> (3S)-6-Hydroxy-3-isopropenyl-heptanoate (R06392, EC 3.1.1.83). Catalysed by epsilon-lactone hydrolase: KEM63_10495.
- 1-Hydroxymethylnaphthalene <=> 1-Naphthaldehyde. 1-Hydroxymethylnaphthalene + NAD+ <=> 1-Naphthaldehyde + NADH + H+ (R06917, EC 1.1.1.1). Catalysed by S-(hydroxymethyl)glutathione dehydrogenase / alcohol dehydrogenase: KEM63_04780.
- (2-Naphthyl)methanol <=> 2-Naphthaldehyde. (2-Naphthyl)methanol + NAD+ <=> 2-Naphthaldehyde + NADH + H+ (R06927, EC 1.1.1.1). Catalysed by S-(hydroxymethyl)glutathione dehydrogenase / alcohol dehydrogenase: KEM63_04780.
- 2-Phenylacetamide <=> Phenylacetic acid. 2-Phenylacetamide + H2O <=> Phenylacetic acid + Ammonia (R02540, EC 3.5.1.4). Catalysed by amidase: KEM63_03520, KEM63_15585.
- Benzamide <=> Benzoate. Benzamide + H2O <=> Benzoate + Ammonia (R05590, EC 3.5.1.4). Catalysed by amidase: KEM63_03520, KEM63_15585.
- Trinitrotoluene <=> 4-Hydroxylamino-2,6-dinitrotoluene. Trinitrotoluene + 2 NADPH + 2 H+ <=> 4-Hydroxylamino-2,6-dinitrotoluene + 2 NADP+ + H2O (R08014, EC 1.-.-.-). Catalysed by N-ethylmaleimide reductase: KEM63_10470.
- Trinitrotoluene <=> 4-Hydroxylamino-2,6-dinitrotoluene. Trinitrotoluene + 2 NADH + 2 H+ <=> 4-Hydroxylamino-2,6-dinitrotoluene + 2 NAD+ + H2O (R08017, EC 1.-.-.-). Catalysed by N-ethylmaleimide reductase: KEM63_10470.
- Trinitrotoluene <=> 2-Hydroxylamino-4,6-dinitrotoluene. Trinitrotoluene + 2 NADH + 2 H+ <=> 2-Hydroxylamino-4,6-dinitrotoluene + 2 NAD+ + H2O (R08042, EC 1.-.-.-). Catalysed by N-ethylmaleimide reductase: KEM63_10470.
- L-Fucose <=> L-Fucono-1,5-lactone. L-Fucose + NAD+ <=> L-Fucono-1,5-lactone + NADH + H+ (R08926, EC 1.1.1.122). Catalysed by D-threo-aldose 1-dehydrogenase: KEM63_06745.
- 3,24-Dioxocholest-4-en-26-oyl-CoA <=> 3-Oxochol-4-en-24-oyl-CoA. 3,24-Dioxocholest-4-en-26-oyl-CoA + CoA <=> 3-Oxochol-4-en-24-oyl-CoA + Propanoyl-CoA (R13467, EC 2.3.1.16). Catalysed by acetyl-CoA acyltransferase: fadA.
- 3,22-Dioxochol-4-en-24-oyl-CoA <=> 3-Oxopregnene-20-carboxyl-CoA. 3,22-Dioxochol-4-en-24-oyl-CoA + CoA <=> 3-Oxopregnene-20-carboxyl-CoA + Acetyl-CoA (R13471, EC 2.3.1.16). Catalysed by acetyl-CoA acyltransferase: fadA.
- 3-[(3aS,4S,5R,7aS)-5-Hydroxy-7a-methyl-1-oxooctahydro-1H-inden-4-yl]-3-oxopropanoyl-CoA <=> (3aS,4S,5R,7aS)-5-Hydroxy-7a-methyl-1-oxooctahydro-1H-indene-4-carboxyl-CoA + Acetyl-CoA. 3-[(3aS,4S,5R,7aS)-5-Hydroxy-7a-methyl-1-oxooctahydro-1H-inden-4-yl]-3-oxopropanoyl-CoA + CoA <=> (3aS,4S,5R,7aS)-5-Hydroxy-7a-methyl-1-oxooctahydro-1H-indene-4-carboxyl-CoA + Acetyl-CoA (R13479, EC 2.3.1.16). Catalysed by acetyl-CoA acyltransferase: fadA.
- 9-Carboxy-6-methyl-3,7-dioxononanoyl-CoA <=> 7-Carboxy-4-methyl-5-oxoheptanoyl-CoA. 9-Carboxy-6-methyl-3,7-dioxononanoyl-CoA + CoA <=> 7-Carboxy-4-methyl-5-oxoheptanoyl-CoA + Acetyl-CoA (R13483, EC 2.3.1.16). Catalysed by acetyl-CoA acyltransferase: fadA.
- Guanidine <=> Carboxyguanidine. ATP + Guanidine + HCO3- <=> ADP + Orthophosphate + Carboxyguanidine (R13626, EC 6.3.4.26). Catalysed by urea/guanidine carboxylase: uca (KEM63_03185).
- Carboxyguanidine <=> Urea-1-carboxylate. Carboxyguanidine + H2O <=> Urea-1-carboxylate + Ammonia (R13628, EC 3.5.1.140). Catalysed by carboxyguanidine deiminase: KEM63_03190.

## Modules complete in this genome
- Ectoine biosynthesis, aspartate => ectoine (M00033)
- Pentose phosphate pathway, non-oxidative phase, fructose-6P => ribose-5P (M00007)
- Entner-Doudoroff pathway, glucose-6P => glyceraldehyde-3P + pyruvate (M00008)
- Assimilatory nitrate reduction, nitrate => ammonia (M00531)
- Dissimilatory nitrate reduction, nitrate => ammonia (M00530)
- Phosphate acetyltransferase-acetate kinase pathway, acetyl-CoA => acetate (M00579)
- Methylcitrate cycle (M00982)

## Related pathways
- Glycolysis / Gluconeogenesis; Citrate cycle (TCA cycle); Pentose phosphate pathway; Fructose and mannose metabolism; Ascorbate and aldarate metabolism; Purine metabolism; Glycine, serine and threonine metabolism; Lysine biosynthesis; Lysine degradation; Tyrosine metabolism; Phenylalanine metabolism; Benzoate degradation; Inositol phosphate metabolism; Pyruvate metabolism; Chloroalkane and chloroalkene degradation; Naphthalene degradation; Aminobenzoate degradation; Glyoxylate and dicarboxylate metabolism; Nitrotoluene degradation; Styrene degradation; Methane metabolism; Carbon fixation by Calvin cycle; Other carbon fixation pathways; Vitamin B6 metabolism; Nicotinate and nicotinamide metabolism; Atrazine degradation; Limonene degradation; Pinene, camphor and geraniol degradation; Nitrogen metabolism; Sulfur metabolism; Caprolactam degradation
